Mismatch repair - Mycoplasmoides gallisepticum NC95_13295-2-2P
KEGG pathway mgs03430
Organism: Mycoplasmoides gallisepticum NC95_13295-2-2P (Prokaryotes > Bacteria > Mycoplasmatota > Mycoplasmoides)
Genes are placed on KEGG's reference pathway by orthology. The organism may not use every step.
Class: Genetic Information Processing > Replication and repair

Genes:
* lig (HFMG95NCA_5335): DNA ligase [K01972; EC 6.5.1.2]
* dnaE (HFMG95NCA_1965): DNA polymerase III alpha subunit [K02337; EC 2.7.7.7]
* dnaN (HFMG95NCA_5572): DNA polymerase III beta subunit DnaN [K02338; EC 2.7.7.7]
* HFMG95NCA_4343: putative DNA polymerase III delta subunit [K02340; EC 2.7.7.7]
* holB (HFMG95NCA_5511): DNA polymerase III subunit delta' [K02341; EC 2.7.7.7]
* dnaX (HFMG95NCA_4681): DNA polymerase III subunits gamma and tau [K02343; EC 2.7.7.7]
* ssb (HFMG95NCA_4767): single-strand DNA-binding protein [K03111]
* uvrD (HFMG95NCA_2893): DNA helicase II [K03657; EC 5.6.2.4]
* polC (HFMG95NCA_0675): DNA polymerase III alpha subunit polC\/Gram positive-type [K03763; EC 2.7.7.7]
